1882761.0 (lanl/friendlyNets): Ubiquinone and other terpenoid-quinone biosynthesis
Organism: Bacillus sp. OK048
13 reactions and 12 genes.
The model file names no subsystems; reactions are grouped by the subsystem or pathway that their identifiers have in BiGG, VMH, KEGG or MetaCyc, so a group may be only a fragment of its pathway.

1. L-Tyrosine:2-oxoglutarate aminotransferase (rxn00527_c0), EC 2.6.1.1, 2.6.1.5, 2.6.1.57
   2-Oxoglutarate + L-Tyrosine <-> L-Glutamate + p-hydroxyphenylpyruvate  (cytosol)
   Genes: SDN48417.1 or SDM44730.1 or SDM93111.1 or SDN58040.1 or (SDM45480.1 and SDM45480.1)

2. 4-Hydroxyphenylpyruvate:oxygen oxidoreductase (hydroxylating,decarboxylating) (rxn01827_c0), EC 1.13.11.27
   O2 + p-hydroxyphenylpyruvate -> CO2 + Homogentisate  (cytosol)
   Genes: SDL88187.1

3. Chorismate hydroxymutase (rxn01258_c0), EC 5.4.4.2, 5.4.99.6
   Chorismate <-> Isochorismate  (cytosol)
   Genes: SDN89909.1 or SDN89909.1

4. 2-succinyl-5-enolpyruvyl-6-hydroxy-3-cyclohexene-1-carboxylate synthase (rxn11702_c0), EC 2.2.1.9
   2-Oxoglutarate + H+ + Isochorismate -> CO2 + 2-Succinyl-5-enolpyruvyl-6-hydroxy-3-cyclohexene-1-carboxylate  (cytosol)
   Genes: SDN89878.1

5. 2-succinyl-6-hydroxy-2,4-cyclohexadiene-1-carboxylate synthase (rxn11703_c0), EC 4.2.99.20
   2-Succinyl-5-enolpyruvyl-6-hydroxy-3-cyclohexene-1-carboxylate -> SHCHC + Pyruvate  (cytosol)
   Genes: SDN89838.1

6. (1R,6R)-6-hydroxy-2-succinylcyclohexa-2,4-diene-1-carboxylate hydrolyase (2-succinylbenzoate-forming) (rxn02832_c0), EC 4.2.1.113
   SHCHC -> H2O + Succinylbenzoate  (cytosol)

7. O-Succinylbenzoate:CoA ligase (AMP-forming) (rxn02831_c0), EC 6.2.1.26
   Succinylbenzoate + ATP + CoA -> PPi + AMP + H+ + Succinylbenzoyl-CoA  (cytosol)
   Genes: SDN89766.1

8. 4-(2-carboxyphenyl)-4-oxobutanoyl-CoA dehydratase (cyclizing) (rxn05024_c0), EC 4.1.3.36
   H+ + Succinylbenzoyl-CoA -> 1,4-Dihydroxy-2-naphthoyl-CoA + H2O  (cytosol)
   Genes: SDN89799.1

9. chorismate pyruvate-lyase (4-hydroxybenzoate-forming) (rxn00966_c0), EC 4.1.3.40
   Chorismate -> Pyruvate + 4-Hydroxybenzoate  (cytosol)

10. all-trans-octaprenyl-diphosphate:4-hydroxybenzoate 3-octaprenyltransferase (rxn03893_c0), EC 2.5.1.-, 2.5.1.39
   4-Hydroxybenzoate + Farnesylfarnesylgeraniol -> 3-Octaprenyl-4-hydroxybenzoate + PPi + H+  (cytosol)

11. rxn03396 (rxn03396_c0), EC 1.14.13.-
   2-Octaprenyl-6-methoxyphenol + NADPH + O2 -> H2O + NADP + H+ + 2-Octaprenyl-6-methoxy-1,4-benzoquinone  (cytosol)

12. rxn03397_c0, EC 2.1.1.201
   2-Octaprenyl-6-methoxy-1,4-benzoquinone + S-Adenosyl-L-methionine -> 2-Octaprenyl-3-methyl-6-methoxy-1,4-benzoquinone + S-Adenosyl-homocysteine + H+  (cytosol)
   Genes: SDM45668.1

13. 2-Octaprenyl-3-methyl-6-methoxy-1,4-benzoquinone ,NADPH2:oxygen oxidoreductase (rxn04139_c0), EC 1.14.13.-
   NADPH + O2 + H+ + 2-Octaprenyl-3-methyl-6-methoxy-1,4-benzoquinone -> 2-Octaprenyl-3-methyl-5-hydroxy-6-methoxy-1,4-benzoquinone + H2O + NADP  (cytosol)